One subsystem of P3_C11 (Mvgnu/glyclact), a genome-scale metabolic model of an organism or community that the file does not name: 3 reactions and 2 genes.
The model file names no subsystems; reactions are grouped by the subsystem or pathway that their identifiers have in BiGG, VMH, KEGG or MetaCyc, so a group may be only a fragment of its pathway.

- Fumarate + Menaquinol 6 => Menaquinone 6 + Succinate in the cytosol. FRD5 (EC 1.3.99.1), no gene assigned.
- Dihydrolipoamide + Nicotinamide adenine dinucleotide => H+ + Lipoamide + Nicotinamide adenine dinucleotide - reduced in the cytosol. Pyruvate dehydrogenase (dihydrolipoamide dehydrogenase) reversible (EC 1.8.1.4), encoded by FEBAMMCA_00954.
- 2-Oxoglutarate + H+ + Lipoamide <=> CO2 + S Succinyldihydrolipoamide in the cytosol. Oxoglutarate dehydrogenase (lipoamide) (EC 1.2.4.2), encoded by FEBAMMCA_01377.

Genes: FEBAMMCA_01377, FEBAMMCA_00954

Subsystem: TCA cycle